Transport in Enterococcus faecalis DENG1
Subsystem of 1287066.3 (emmamglass/Bacterial_Pathogens_GENRE_Database), a genome-scale metabolic model of Enterococcus faecalis DENG1. It holds 38 reactions.
The model file names no subsystems; reactions are grouped by the subsystem or pathway that their identifiers have in BiGG, VMH, KEGG or MetaCyc, so a group may be only a fragment of its pathway.

1. Nitrite Reductase (rxn13735_c), EC 1.7.2.2
   H+ [extracellular] + Nitrite [extracellular] + 3 mql7 [extracellular] <-> 3 Menaquinone 7 [cytosol] + 2 H2O [cytosol] + NH3 [cytosol]

2. Co(III) Reductase: S. oneidensis (rxn13678_c)
   2 Co3+ [extracellular] + mql7 [extracellular] <-> 2 H+ [cytosol] + 2 Co2+ [cytosol] + Menaquinone 7 [cytosol]

3. cobalt (Co+2) transport out via proton antiport (periplasm) (rxn08240_c)
   H+ [extracellular] + Co2+ [extracellular] <-> H+ [cytosol] + Co2+ [cytosol]

4. Transport of dethiobiotin, mitochondrial (rxn13121_c)
   Dethiobiotin [extracellular] <-> Dethiobiotin [cytosol]

5. Ferric Iron Updtake (Oxidizing), Plasma Membrane (rxn34424_c)
   O2 [extracellular] + 4 Fe2+ [extracellular] + 4 H+ [extracellular] <-> 2 H2O [cytosol] + 4 fe3 [cytosol]

6. 3-Methyl-2-oxopentanoate transport, diffusion, mitochondrial (rxn09798_c)
   3MOP [extracellular] <-> 3MOP [cytosol]

7. Nadh Transport, Glyoxysome (rxn34460_c)
   H+ [extracellular] <-> NADH [cytosol] + H+ [cytosol]

8. magnesium (Mg+2) transport in/out via proton antiport (periplasm) (rxn08921_c)
   Mg [extracellular] + 2 H+ [extracellular] <-> Mg [cytosol] + 2 H+ [cytosol]

9. Light_rxn_2 (rxn31585_c)
   3 Phosphate [extracellular] + 3 ADP [cytosol] + 14 H+ [extracellular] <-> 3 H2O [cytosol] + 3 ATP [cytosol] + 11 H+ [cytosol]

10. manganese transport in via proton symport (rxn05618_c), EC 2.A.55.-.-
   Mn2+ [extracellular] + H+ [extracellular] <-> Mn2+ [cytosol] + H+ [cytosol]

11. calcium transport in/out via proton antiporter (rxn05514_c), EC 2.A.19.-.-
   Ca2+ [extracellular] + H+ [extracellular] <-> Ca2+ [cytosol] + H+ [cytosol]

12. Intracellular_FADH2_transport (rxn31570_c)
   FADH2 [extracellular] <-> FADH2 [cytosol]

13. 3-methyl-2-oxobutanoate transport, diffusion, mitochondrial (rxn09799_c)
   3-Methyl-2-oxobutanoate [extracellular] <-> 3-Methyl-2-oxobutanoate [cytosol]

14. electrogenic potassium:proton antiport (rxn41398_c)
   2 H+ [extracellular] + K+ [extracellular] <-> 2 H+ [cytosol] + K+ [cytosol]

15. Trans-Rxnbwi-115401.Ce.Maizeexp.Oh_Oh (rxn05319_c)
   H2O [extracellular] <-> H2O [cytosol]

16. ADP:ATP exchange (rxn45866_c)
   Phosphate [extracellular] <-> ATP [cytosol] + ADP [cytosol] + Phosphate [cytosol]

17. Cotransport of L-histidine and H+ (rxn44825_c)
   2 H+ [extracellular] + 2 L-Histidine [extracellular] <-> 2 H+ [cytosol] + 2 L-Histidine [cytosol]

18. O2 Transport (Diffusion), Nucleus (rxn34543_c)
   O2 [extracellular] <-> O2 [cytosol]

19. Mitochondrial thiamine pyrophosphate carrier 1 (rxn13096_c)
   TPP [extracellular] <-> TPP [cytosol]

20. Trans-Rxnbwi-115637.Ce.Maizeexp.Tyr_Tyr (rxn05301_c), EC 2.A.3.1.-
   L-Tyrosine [extracellular] + H+ [extracellular] <-> H+ [cytosol] + L-Tyrosine [cytosol]

21. L-Lysine Transport Out Via Proton Antiport Reversible (rxn05305_c)
   L-Lysine [extracellular] + H+ [extracellular] <-> L-Lysine [cytosol] + H+ [cytosol]

22. Cotransport of L-leucine and H+ (rxn46214_c)
   2 H+ [extracellular] + 2 L-Leucine [extracellular] <-> 2 H+ [cytosol] + 2 L-Leucine [cytosol]

23. Cotransport of L-cysteine and H+ (rxn47074_c)
   2 H+ [extracellular] + 2 L-Cysteine [extracellular] <-> 2 H+ [cytosol] + 2 L-Cysteine [cytosol]

24. L-threonine  via sodium symport (periplasm) (rxn09306_c)
   L-Threonine [extracellular] + Na+ [extracellular] <-> L-Threonine [cytosol] + Na+ [cytosol]

25. Na+/Proline-L Symporter (rxn05221_c)
   L-Proline [extracellular] + Na+ [extracellular] <-> L-Proline [cytosol] + Na+ [cytosol]

26. Cotransport of L-alanine and H+ (rxn47859_c)
   2 L-Alanine [extracellular] + 2 H+ [extracellular] <-> 2 L-Alanine [cytosol] + 2 H+ [cytosol]

27. tryptophan uptake (rxn05222_c)
   L-Tryptophan [extracellular] <-> L-Tryptophan [cytosol]

28. Cotransport of L-methionine and H+ (rxn47471_c)
   2 L-Methionine [extracellular] + 2 H+ [extracellular] <-> 2 L-Methionine [cytosol] + 2 H+ [cytosol]

29. aspartate-glutamate peroxisomal shuttle (rxn09865_c)
   L-Glutamate [extracellular] + L-Aspartate [extracellular] <-> L-Glutamate [cytosol] + L-Aspartate [cytosol]

30. Cotransport of L-serine and H+ (rxn42988_c)
   2 L-Serine [extracellular] + 2 H+ [extracellular] <-> 2 L-Serine [cytosol] + 2 H+ [cytosol]

31. D-Glucose Transport Via Pep:Pyr Pts (rxn05226_c)
   D-Glucose [extracellular] + Phosphoenolpyruvate [cytosol] -> Pyruvate [cytosol] + D-glucose-6-phosphate [cytosol]

32. Cotransport of L-glycine and H+ (rxn42058_c)
   2 Glycine [extracellular] + 2 H+ [extracellular] <-> 2 Glycine [cytosol] + 2 H+ [cytosol]

33. L-Valine Transport In Via Sodium Symport (rxn05242_c)
   L-Valine [extracellular] + Na+ [extracellular] <-> L-Valine [cytosol] + Na+ [cytosol]

34. Cotransport of L-phenylalanine and H+ (rxn40745_c)
   2 L-Phenylalanine [extracellular] + 2 H+ [extracellular] <-> 2 L-Phenylalanine [cytosol] + 2 H+ [cytosol]

35. L-isoleucine transport via diffusion (extracellular to periplasm) (rxn08747_c)
   L-Isoleucine [extracellular] <-> L-Isoleucine [cytosol]

36. Chloride/Proton Antiport (rxn08233_c)
   2 Cl- [extracellular] + H+ [extracellular] <-> H+ [cytosol] + 2 Cl- [cytosol]

37. sodium independent glutamine/arginine exchange (rxn27379_c)
   L-Arginine [extracellular] + L-Glutamine [extracellular] <-> L-Arginine [cytosol] + L-Glutamine [cytosol]

38. Trans-Rxnbwi-115637.Ce.Maizeexp.Asn_Asn (rxn05508_c)
   H+ [extracellular] + L-Asparagine [extracellular] <-> H+ [cytosol] + L-Asparagine [cytosol]